Phenylalanine metabolism in Streptococcus pneumoniae GA41538
Subsystem of AGORA2 Streptococcus pneumoniae GA41538, a genome-scale metabolic model of Streptococcus pneumoniae GA41538, version 2.01. It holds 11 reactions and 13 genes.

1. 3-deoxy-D-arabino-heptulosonate 7-phosphate synthetase, EC 4.1.2.15
   D-Erythrose 4-phosphate + H2O + Phosphoenolpyruvate => 2-Dehydro-3-deoxy-D-arabino-heptonate 7-phosphate + phosphate  (cytosol)
   Genes: unknown gene and (SPAR72_RS12065 or SPAR72_RS12070) and unknown gene

2. 3-dehydroquinate synthase, EC 4.2.3.4
   2-Dehydro-3-deoxy-D-arabino-heptonate 7-phosphate => 3-Dehydroquinate + phosphate  (cytosol)
   Genes: SPAR72_RS10520

3. 3-dehydroquinate dehydratase, irreversible, EC 4.2.1.10
   3-Dehydroquinate => 3-Dehydroshikimate + H2O  (cytosol)
   Genes: SPAR72_RS10530

4. shikimate dehydrogenase, EC 1.1.1.25
   3-Dehydroshikimate + H+ + NADPH <=> NADP+ + Shikimate  (cytosol)
   Genes: SPAR72_RS10525

5. shikimate kinase, EC 2.7.1.71
   ATP + Shikimate => ADP + H+ + Shikimate 5-phosphate  (cytosol)
   Genes: 760813.3.1433_1.peg

6. 3-phosphoshikimate 1-carboxyvinyltransferase, EC 2.5.1.19
   Phosphoenolpyruvate + Shikimate 5-phosphate <=> 5-O-(1-Carboxyvinyl)-3-phosphoshikimate + phosphate  (cytosol)
   Genes: 760813.3.1434.peg or 760813.3.1435.peg

7. chorismate synthase, EC 4.2.3.5
   5-O-(1-Carboxyvinyl)-3-phosphoshikimate => chorismate + phosphate  (cytosol)
   Genes: 760813.3.1438_9.peg

8. chorismate mutase, EC 5.4.99.5
   chorismate => Prephenate  (cytosol)
   Genes: 760813.3.1368_10.peg

9. L-arogenate:2-oxoglutarate aminotransferase, EC 2.6.1.57
   L-Arogenate + Oxaloacetate <=> L-aspartate + Prephenate  (cytosol)
   Genes: 760813.3.104_18.peg or 760813.3.1617_21.peg

10. prephenate dehydratase, EC 4.2.1.51
   H+ + Prephenate => CO2 + H2O + keto-phenylpyruvate  (cytosol)
   Genes: 760813.3.1432_13.peg

11. Phenylalanine Transaminase, EC 2.6.1.1, 2.6.1.42, 2.6.1.5, 2.6.1.57, 2.6.1.58, 2.6.1.9
   2-Oxoglutarate + L-phenylalanine <=> L-glutamate + keto-phenylpyruvate  (cytosol)
   Genes: 760813.3.104_18.peg or 760813.3.1617_21.peg